One subsystem of AGORA2 Enterococcus faecium E0269, a genome-scale metabolic model of Enterococcus faecium E0269, version 2.01: 22 reactions and 16 genes.

1. Carbamoyl-Phosphate Synthase (Glutamine-Hydrolysing), EC 6.3.5.5
   2 ATP + L-glutamine + H2O + Bicarbonate => 2 ADP + Carbamoyl phosphate + L-glutamate + 2 H+ + phosphate  (cytosol)
   Genes: 1138883.3.1058_4.peg or 1138883.3.1059_1.peg
   Rhea 18636; KEGG R00575; MetaNetX MNXR96485

2. aspartate carbamoyltransferase, EC 2.1.3.2
   L-aspartate + Carbamoyl phosphate => N-Carbamoyl-L-aspartate + H+ + phosphate  (cytosol)
   Genes: 1138883.3.1056_5.peg
   Rhea 20016; KEGG R01397; MetaNetX MNXR96080

3. Dihydroorotase, EC 3.5.2.3
   (S)-dihydroorotate + H2O <=> N-Carbamoyl-L-aspartate + H+  (cytosol)
   Genes: 1138883.3.1057_6.peg
   Rhea 24299; KEGG R01993; MetaNetX MNXR97428

4. CTP Synthase (Glutamine), EC 6.3.4.2
   ATP + L-glutamine + H2O + UTP => ADP + CTP + L-glutamate + 2 H+ + phosphate  (cytosol)
   Genes: 1138883.3.2070_19.peg
   Rhea 26429; KEGG R00573; MetaNetX MNXR96945

5. Fumarate dependent DHORD, EC 1.3.98.1
   (S)-dihydroorotate + Fumarate => Orotate + Succinate  (cytosol)
   Genes: 1138883.3.1132_9.peg

6. Orotidine-5-phosphate pyrophosphate phosphoribosyltransferase, EC 2.4.2.10
   Orotate + 5-Phospho-alpha-D-ribose 1-diphosphate => Orotidine 5-phosphate + Diphosphate  (cytosol)
   Genes: 1138883.3.1063_13.peg
   MetaNetX MNXR69599

7. Orotidine-5-Phosphate Decarboxylase, EC 4.1.1.23
   H+ + Orotidine 5-phosphate => CO2 + UMP  (cytosol)
   Genes: 1138883.3.1062_14.peg
   Rhea 11599; KEGG R00965; MetaNetX MNXR102190

8. Uridine Kinase (ATP:Uridine), EC 2.7.1.213, 2.7.1.48
   ATP + Uridine => ADP + H+ + UMP  (cytosol)
   Genes: OGE_RS12625
   KEGG R00964; MetaNetX MNXR105162

9. cytidine kinase (dCTP:Cytidine), EC 2.7.1.48
   Cytidine + dCTP => CMP + dCDP + H+  (cytosol)
   Genes: OGE_RS12625
   MetaNetX MNXR73903

10. cytidine kinase (dUTP:Cytidine), EC 2.7.1.48
   Cytidine + dUTP => CMP + dUDP + H+  (cytosol)
   Genes: OGE_RS12625
   MetaNetX MNXR73904

11. cytidine kinase (dATP:Cytidine), EC 2.7.1.48
   Cytidine + dATP => CMP + dADP + H+  (cytosol)
   Genes: OGE_RS12625
   MetaNetX MNXR59265

12. cytidine kinase (dGTP:Cytidine), EC 2.7.1.48
   Cytidine + dGTP => CMP + dGDP + H+  (cytosol)
   Genes: OGE_RS12625
   MetaNetX MNXR73843

13. cytidine kinase (dTTP:Cytidine), EC 2.7.1.48
   Cytidine + dTTP => CMP + dTDP + H+  (cytosol)
   Genes: OGE_RS12625
   MetaNetX MNXR73844

14. uridine kinase (GTP:Uridine), EC 2.7.1.48
   GTP + Uridine => GDP + H+ + UMP  (cytosol)
   Genes: OGE_RS12625
   KEGG R00968; MetaNetX MNXR105163

15. uridine kinase (ITP:Uridine), EC 2.7.1.48
   ITP(3-) + Uridine => H+ + IDP(3-) + UMP  (cytosol)
   Genes: OGE_RS12625
   KEGG R00970; MetaNetX MNXR105164

16. uridine kinase (UTP:Uridine), EC 2.7.1.48
   Uridine + UTP => H+ + UDP + UMP  (cytosol)
   Genes: OGE_RS12625
   MetaNetX MNXR73712

17. uridine kinase (dCTP:Uridine), EC 2.7.1.48
   dCTP + Uridine => dCDP + H+ + UMP  (cytosol)
   Genes: OGE_RS12625
   MetaNetX MNXR73895

18. uridine kinase (dUTP:Uridine), EC 2.7.1.48
   dUTP + Uridine => dUDP + H+ + UMP  (cytosol)
   Genes: OGE_RS12625
   MetaNetX MNXR73896

19. uridine kinase (dATP:Uridine), EC 2.7.1.48
   dATP + Uridine => dADP + H+ + UMP  (cytosol)
   Genes: OGE_RS12625
   MetaNetX MNXR59266

20. uridine kinase (dGTP:Uridine), EC 2.7.1.48
   dGTP + Uridine => dGDP + H+ + UMP  (cytosol)
   Genes: OGE_RS12625
   MetaNetX MNXR73814

21. uridine kinase (dTTP:Uridine), EC 2.7.1.48
   dTTP + Uridine => dTDP + H+ + UMP  (cytosol)
   Genes: OGE_RS12625
   MetaNetX MNXR73845

22. yUMP synthetase, EC 4.2.1.70
   alpha-D-Ribose 5-phosphate + uracil <=> H2O + Pseudouridine 5-phosphate  (cytosol)
   Genes: ((OGE_RS12220 or OGE_RS13075) and OGE_RS06795) or (OGE_RS11085 and OGE_RS09865 and (OGE_RS12615 or OGE_RS18195) and unknown genes
   MetaNetX MNXR70083

Genes: 1138883.3.1056_5.peg, 1138883.3.1058_4.peg, 1138883.3.1059_1.peg, 1138883.3.2070_19.peg, 1138883.3.1132_9.peg, 1138883.3.1057_6.peg, 1138883.3.1062_14.peg, 1138883.3.1063_13.peg, OGE_RS12625, OGE_RS12220, OGE_RS13075, OGE_RS06795, OGE_RS11085, OGE_RS09865, OGE_RS12615, OGE_RS18195

Subsystem: Pyrimidine synthesis